Exchange and demand reactions in Homo sapiens
Subsystem of enterocyte_VMH_v2 (Anna-cell/mimeco), a genome-scale metabolic model of Homo sapiens. It holds 227 reactions.

Boundary reactions, nucleus, leaves the system: calcitriol; 4-Aminobutanoate; dATP; dCTP; dGTP; dTTP.
Boundary reactions, endoplasmic reticulum, leaves the system: 5(S)-HPETE(1-); phosphatidylethanolamine; Palmitoyl-CoA (n-C16:0CoA).
Boundary reactions, cytosol, leaves the system: Taurine.
Boundary reactions, mitochondrion, leaves the system: dATP; dCTP; dGTP; dTTP.
Boundary reactions, extracellular space, enters the system: calcidiol; L-dopa; 4-Aminobutanoate; trans-4-hydroxy-L-proline; Adenosylcobalamin; D-alanine; D-Alanyl-D-alanine; arachidonate; L-argininium(1+); L-ascorbate; D-aspartate(1-); L-aspartate(1-); (+)-alpha-tocopherol; Biotin; carnosine; glycocholate; L-glutamate(1-); Glycyl-glycine; Glycylleucine; Glycylphenylalanine; Glycylproline; Glycylsarcosine; H2O; Hexadecanoate (n-C16:0); L-isoleucine; (S)-lactate; L-cystine; Leucylglycine; Leucylleucine; linoleate; alpha-linolenate; gamma-linolenate; L-lysinium(1+); L-methionine; Nicotinate; Nicotinamide; octadecenoate (n-C18:1); Ornithine; phylloquinone; hydrogenphosphate; (R)-Pantothenate; D-proline; L-proline; L-Prolinylglycine; Putrescine; All-trans-Retinol; R total; R total 2 position; R total 3 position; D-glucitol; Spermidine; spermine(4+); Taurine; taurocholic acid; Thymidine; timnodonic acid C20:5, n-3; L-tryptophan; L-tyrosine; L-valine; beta-alanine; arachidate; diglyceride; dehydroascorbide(1-); Hexadecenoate (n-C16:1); lysophosphatidylcholine; monoacylglycerol 2; octanoate (n-C8:0); phosphatidylethanolamine; ubiquinone-10; calciol.
Boundary reactions, boundary, leaves the system: L-dopa; trans-4-hydroxy-L-proline; 5-Methyltetrahydrofolate; octanoyl carnitine; S-Sulfo-L-cysteine; Adenosylcobalamin; beta-alanine; L-ascorbate; D-aspartate(1-); (+)-alpha-tocopherol; bis(beta-glucosyluronate)bilirubin; Biotin; Choline; Cholate; cholesterol; carbon monoxide; Fe3+; D-Glucosamine; glycocholate; (S)-lactate; lysophosphatidylcholine; D-Mannose; Nicotinate; Nicotinamide; O2; Phosphatidylcholine; phylloquinone; hydrogenphosphate; (R)-Pantothenate; D-proline; Pyridoxamine; Pyridoxal; Pyridoxine; Ubiquinol-10; all-trans-retinoate; Riboflavin; D-glucitol; triglyceride; Taurine; taurocholic acid; Urate; Urea; calciol; cholesterol ester; xylitol.
Boundary reactions, extracellular space, both ways: AMP; beta-glucans; deoxycholic acid; Flavin adenine dinucleotide oxidized; beta glucan-glycocholate complex; beta glucan-taurocholic acid complex; beta glucan-taurodeoxycholic acid complex; glycogen, structure 2 (glycogenin-1,6-{7[1,4-Glc], 4[1,4-Glc]}); gums; guar gum-deoxyxholic acid complex; guar gum-glycocholate complex; guar gum-taurocholic acid complex; potassium; Lactose; Phosphatidylcholine; pectins; pectin-deoxycholic acid complex; pectin-glycocholate complex; pectin-taurocholic acid complex; psyllium; psillium-glycocholic acid complex; psyllium-taurocholic acid complex; psyllium-taurodeoxycholic acid complex; starch, structure 1 (1,6-{7[1,4-Glc], 4[1,4-Glc]}); Sucrose; triglyceride; Taurodeoxycholic acid; Trehalose; Tyr-194 of apo-glycogenin protein (primer for glycogen synthesis); cholesterol ester; ATP(4-); cysteaminium; FMN; Hypotaurine; hydroxide ion; Pantetheine 4'-phosphate; pantetheine.
Boundary reactions, boundary, enters the system: L-cystine; dehydroascorbide(1-).
Boundary reactions, boundary, both ways: Adenosine; D-alanine; L-alanine; L-argininium(1+); L-asparagine; L-aspartate(1-); Chloride; CO2; L-Carnitine; L-cysteine; Cytidine; 2-deoxyadenosine; Deoxycytidine; Deoxyguanosine; Deoxyinosine; Deoxyuridine; D-Fructose; D-Galactose; D-glucose; L-glutamine; L-glutamate(1-); Glycine; Guanosine; proton; H2O; Bicarbonate; Hexadecenoate (n-C16:1); L-histidine; L-isoleucine; Inosine; potassium; L-leucine; linoleate; alpha-linolenate; gamma-linolenate; L-lysinium(1+); L-methionine; Sodium; octadecenoate (n-C18:1); octanoate (n-C8:0); Ornithine; L-phenylalanine; L-proline; Putrescine; D-ribose; L-serine; Spermidine; spermine(4+); Thiamin; L-threonine; Thymidine; L-tryptophan; L-tyrosine; Uridine; L-valine; citr_L.
Boundary reactions, extracellular space, leaves the system: bis(beta-glucosyluronate)bilirubin; mono(glucosyluronic acid)bilirubin(2-).
Boundary reactions, cytosol, both ways: 5(S)-HPETE(1-).